Fructose and mannose metabolism in Enterococcus faecalis 13 SD W 01
Subsystem of EMBL GEMs Enterococcus faecalis 13 SD W 01, a genome-scale metabolic model of Enterococcus faecalis 13 SD W 01. It holds 3 reactions and 2 genes.
The model file names no subsystems; reactions are grouped by the subsystem or pathway that their identifiers have in BiGG, VMH, KEGG or MetaCyc, so a group may be only a fragment of its pathway.

- D-Fructose 1-phosphate ⇌ Dihydroxyacetone phosphate + D-Glyceraldehyde in the cytosol. D Fructose 1 phosphate D glyceraldehyde 3 phosphate lyase (EC 4.1.2.13), encoded by WP_034862089.1.
- H+ [extracellular space] + L-Rhamnose [extracellular space] → H+ [cytosol] + L-Rhamnose [cytosol]. L-rhamnose transport via proton symport, no gene assigned.
- Nicotinamide adenine dinucleotide + D-Sorbitol → D-Fructose + H+ + Nicotinamide adenine dinucleotide - reduced in the cytosol. D sorbitol dehydrogenase  D fructose producing (EC 1.1.1.15), encoded by WP_016624433.1.

Genes: WP_034862089.1, WP_016624433.1